Pyruvate metabolism in Nitrosomonas europaea ATCC 19718
Subsystem of Nitrosomonas europaea ATCC 19718 (ModelSEED/ProjectNotebooks), a genome-scale metabolic model of Nitrosomonas europaea ATCC 19718. It holds 5 reactions and 6 genes.
The model file names no subsystems; reactions are grouped by the subsystem or pathway that their identifiers have in BiGG, VMH, KEGG or MetaCyc, so a group may be only a fragment of its pathway.

1. (R)-S-Lactoylglutathione methylglyoxal-lyase (isomerizing) (rxn01834), EC 4.4.1.5
   (R)-S-Lactoylglutathione <=> 2-Oxopropanal + GSH  (cytosol)
   Genes: peg_1367

2. S-(2-Hydroxyacyl)glutathione hydrolase (rxn01274), EC 3.1.2.6
   H2O + (R)-S-Lactoylglutathione => D-Lactate + GSH + H+  (cytosol)
   Genes: peg_133

3. (R)-Lactate:NAD+ oxidoreductase (rxn00500), EC 1.1.1.28
   D-Lactate + NAD <=> NADH + Pyruvate + H+  (cytosol)
   Genes: peg_872

4. ATP:pyruvate,water phosphotransferase (rxn00147), EC 2.7.9.2
   Pyruvate + H2O + ATP => Phosphate + Phosphoenolpyruvate + AMP + H+  (cytosol)
   Genes: peg_2255 or peg_2260

5. Orthophosphate:oxaloacetate carboxyl-lyase (phosphorylating) (rxn00251), EC 4.1.1.31
   Phosphate + 2 H+ + Oxaloacetate <=> CO2 + Phosphoenolpyruvate + H2O  (cytosol)
   Genes: peg_572